Magnetospirillum_magneticum_AMB-1_SEED_model (yw595/SEED): Acetyl-CoA fermentation to Butyrate
Organism: Paramagnetospirillum magneticum
4 reactions and 4 genes.

1. (S)-3-Hydroxybutanoyl-CoA:NAD+ oxidoreductase (rxn01451), EC 1.1.1.35
   NAD + (S)-3-Hydroxybutyryl-CoA <=> NADH + H+ + Acetoacetyl-CoA  (cytosol)
   Genes: (peg.2295) or (peg.2672)

2. (R)-3-Hydroxybutanoyl-CoA:NADP+ oxidoreductase (rxn01453), EC 1.1.1.36
   NADP + (R)-3-Hydroxybutanoyl-CoA <=> NADPH + H+ + Acetoacetyl-CoA  (cytosol)
   Genes: peg.789

3. Butanoyl-CoA:orthophosphate butanoyltransferase (rxn00871), EC 2.3.1.19
   Phosphate + H+ + Butyryl-CoA <=> CoA + Butanoylphosphate  (cytosol)
   Genes: peg.2255

4. (S)-3-Hydroxybutanoyl-CoA 3-epimerase (rxn02345), EC 5.1.2.3
   (S)-3-Hydroxybutyryl-CoA <=> (R)-3-Hydroxybutanoyl-CoA  (cytosol)
   Genes: peg.2672

Genes: peg.2295, peg.2672, peg.2255, peg.789